Cysteine Metabolism in an organism or community that the file does not name
Subsystem of EbieneusiH348 (maureencarey/paradigm), a genome-scale metabolic model of an organism or community that the file does not name. It holds 3 reactions and 4 genes.
The model file names no subsystems; reactions are grouped by the subsystem or pathway that their identifiers have in BiGG, VMH, KEGG or MetaCyc, so a group may be only a fragment of its pathway.

1. Alanyl aminopeptidase (cys-gly) (AMPTASECG), EC 3.4.13.18, 3.4.11.23, 3.4.13.-, 3.4.11.1, 3.4.11.2
   Cys Gly + H2O => L-Cysteine + Glycine  (cytosol)
   Genes: EBI_21985-t26_1-p1 or EBI_24193-t26_1-p1
   Rhea 28785, 28784; KEGG R00899; MetaNetX MNXR95828

2. Sulfate adenyltransferase (SADT2), EC 2.7.7.4
   ATP + GTP + H2O + Sulfate => Adenosine 5'-phosphosulfate + GDP + Phosphate + Diphosphate  (cytosol)
   Genes: EBI_24216-t26_1-p1
   MetaNetX MNXR104241

3. Sulfite reductase (NADPH2) (SULR), EC 1.8.1.2
   5 H+ + 3 NADPH + Sulfite => 3 H2O + Hydrogen sulfide + 3 NADP+  (cytosol)
   Genes: EBI_26091-t26_1-p1
   Rhea 13802, 13801; KEGG R00858; MetaNetX MNXR104650

Genes: EBI_21985-t26_1-p1, EBI_24193-t26_1-p1, EBI_24216-t26_1-p1, EBI_26091-t26_1-p1